Cardiolipin Biosynthesis CL(11:0/a-17:0/i-19:0/21:0) (SMP0260948)

Organism: Mus musculus
Category: Metabolite Pathway / Metabolic

Description
Cardiolipin (CL) is an important component of the inner mitochondrial membrane where it constitutes about 20% of the total lipid composition. It is essential for the optimal function of numerous enzymes that are involved in mitochondrial energy metabolism (Wikipedia). Cardiolipin biosynthesis occurs mainly in the mitochondria, but there also exists an alternative synthesis route for CDP-diacylglycerol that takes place in the endoplasmic reticulum. This second route may supplement this pathway. All membrane-localized enzymes are coloured dark green in the image. First, dihydroxyacetone phosphate (or glycerone phosphate) from glycolysis is used by the cytosolic enzyme glycerol-3-phosphate dehydrogenase [NAD(+)] to synthesize sn-glycerol 3-phosphate. Second, the mitochondrial outer membrane enzyme glycerol-3-phosphate acyltransferase esterifies an acyl-group to the sn-1 position of sn-glycerol 3-phosphate to form 1-acyl-sn-glycerol 3-phosphate (lysophosphatidic acid or LPA). Third, the enzyme 1-acyl-sn-glycerol-3-phosphate acyltransferase converts LPA into phosphatidic acid (PA or 1,2-diacyl-sn-glycerol 3-phosphate) by esterifying an acyl-group to the sn-2 position of the glycerol backbone. PA is then transferred to the inner mitochondrial membrane to continue cardiolipin synthesis. Fourth, magnesium-dependent phosphatidate cytidylyltransferase catalyzes the conversion of PA into CDP-diacylglycerol. Fifth, CDP-diacylglycerol--glycerol-3-phosphate 3-phosphatidyltransferase synthesizes phosphatidylglycerophosphate (PGP). Sixth, phosphatidylglycerophosphatase and protein-tyrosine phosphatase dephosphorylates PGP to form phosphatidylglycerol (PG). Last, cardiolipin synthase catalyzes the synthesis of cardiolipin by transferring a phosphatidyl group from a second CDP-diacylglycerol to PG. It requires a divalent metal cation cofactor.

References
PMID 3027100, PMID 3755721, PMID 3015943, PMID 1721057, PMID 16682971, PMID 16141072